The Consensus Genome-Scale Metabolic Model of Yeast (hongzhonglu/digital_cell_course): Inositol phosphate metabolism (part 1 of 2)
Organism: Saccharomyces cerevisiae S288C
114 reactions and 15 genes.

1. myo-inositol-1-phosphate synthase, EC 5.5.1.4
   D-glucose 6-phosphate -> 1D-myo-inositol 1-phosphate  (cytoplasm)
   Genes: INO1 [YJL153C]

2. myo-inositol 1-phosphatase, EC 3.1.3.25
   1D-myo-inositol 1-phosphate + H2O -> myo-inositol + phosphate  (cytoplasm)
   Genes: INM2 [YDR287W] or INM1 [YHR046C]
   Evidence: PMID 10844654

3. PI synthase (1-16:0, 2-16:1), ER membrane, EC 2.7.8.11
   CDP-diacylglycerol (1-16:0, 2-16:1) + myo-inositol -> 2 H+ + CMP + 1-phosphatidyl-1D-myo-inositol (1-16:0, 2-16:1)  (endoplasmic reticulum membrane)
   Genes: PIS1 [YPR113W]
   Evidence: PMID 22345606
   Note: model.S(1281,1146) curated (PR #222)

4. PI synthase (1-16:1, 2-16:1), ER membrane, EC 2.7.8.11
   CDP-diacylglycerol (1-16:1, 2-16:1) + myo-inositol -> 2 H+ + CMP + 1-phosphatidyl-1D-myo-inositol (1-16:1, 2-16:1)  (endoplasmic reticulum membrane)
   Genes: PIS1 [YPR113W]
   Evidence: PMID 22345606
   Note: model.S(1281,1147) curated (PR #222)

5. PI synthase (1-18:0, 2-16:1), ER membrane, EC 2.7.8.11
   CDP-diacylglycerol (1-18:0, 2-16:1) + myo-inositol -> 2 H+ + CMP + 1-phosphatidyl-1D-myo-inositol (1-18:0, 2-16:1)  (endoplasmic reticulum membrane)
   Genes: PIS1 [YPR113W]
   Evidence: PMID 22345606
   Note: model.S(1281,1148) curated (PR #222)

6. PI synthase (1-18:1, 2-16:1), ER membrane, EC 2.7.8.11
   CDP-diacylglycerol (1-18:1, 2-16:1) + myo-inositol -> 2 H+ + CMP + 1-phosphatidyl-1D-myo-inositol (1-18:1, 2-16:1)  (endoplasmic reticulum membrane)
   Genes: PIS1 [YPR113W]
   Evidence: PMID 22345606
   Note: model.S(1281,1149) curated (PR #222)

7. PI synthase (1-16:0, 2-18:1), ER membrane, EC 2.7.8.11
   CDP-diacylglycerol (1-16:0, 2-18:1) + myo-inositol -> 2 H+ + CMP + 1-phosphatidyl-1D-myo-inositol (1-16:0, 2-18:1)  (endoplasmic reticulum membrane)
   Genes: PIS1 [YPR113W]
   Evidence: PMID 22345606
   Note: model.S(1281,1150) curated (PR #222)

8. PI synthase (1-16:1, 2-18:1), ER membrane, EC 2.7.8.11
   CDP-diacylglycerol (1-16:1, 2-18:1) + myo-inositol -> 2 H+ + CMP + 1-phosphatidyl-1D-myo-inositol (1-16:1, 2-18:1)  (endoplasmic reticulum membrane)
   Genes: PIS1 [YPR113W]
   Evidence: PMID 22345606
   Note: model.S(1281,1151) curated (PR #222)

9. PI synthase (1-18:0, 2-18:1), ER membrane, EC 2.7.8.11
   CDP-diacylglycerol (1-18:0, 2-18:1) + myo-inositol -> 2 H+ + CMP + 1-phosphatidyl-1D-myo-inositol (1-18:0, 2-18:1)  (endoplasmic reticulum membrane)
   Genes: PIS1 [YPR113W]
   Evidence: PMID 22345606
   Note: model.S(1281,1152) curated (PR #222)

10. PI synthase (1-18:1, 2-18:1), ER membrane, EC 2.7.8.11
   CDP-diacylglycerol (1-18:1, 2-18:1) + myo-inositol -> 2 H+ + CMP + 1-phosphatidyl-1D-myo-inositol (1-18:1, 2-18:1)  (endoplasmic reticulum membrane)
   Genes: PIS1 [YPR113W]
   Evidence: PMID 22345606
   Note: model.S(1281,1153) curated (PR #222)

11. phosphatidylinositol 3-kinase (1-16:0, 2-16:1), vacuolar membrane, EC 2.7.1.137, 2.7.11.1
   H+ + 1-phosphatidyl-1D-myo-inositol (1-16:0, 2-16:1) + ATP -> ADP + 1-phosphatidyl-1D-myo-inositol 3-phosphate (1-16:0, 2-16:1)  (vacuolar membrane)
   Genes: (VPS15 [YBR097W] and VPS34 [YLR240W]) or (VPS15 [YBR097W] and VPS34 [YLR240W] and VPS30 [YPL120W] and VPS38 [YLR360W]) or (VPS15 [YBR097W] and VPS34 [YLR240W] and ATG14 [YBR128C] and VPS30 [YPL120W] and ATG38 [YLR211C])
   Evidence: PMID 22345606
   Note: model.S(1658,1536) curated (PR #222)

12. phosphatidylinositol 3-kinase (1-16:1, 2-16:1), vacuolar membrane, EC 2.7.1.137, 2.7.11.1
   H+ + ATP + 1-phosphatidyl-1D-myo-inositol (1-16:1, 2-16:1) -> ADP + 1-phosphatidyl-1D-myo-inositol 3-phosphate (1-16:1, 2-16:1)  (vacuolar membrane)
   Genes: (VPS15 [YBR097W] and VPS34 [YLR240W]) or (VPS15 [YBR097W] and VPS34 [YLR240W] and VPS30 [YPL120W] and VPS38 [YLR360W]) or (VPS15 [YBR097W] and VPS34 [YLR240W] and ATG14 [YBR128C] and VPS30 [YPL120W] and ATG38 [YLR211C])
   Evidence: PMID 22345606
   Note: model.S(1658,1537) curated (PR #222)

13. phosphatidylinositol 3-kinase (1-18:0, 2-16:1), vacuolar membrane, EC 2.7.1.137, 2.7.11.1
   H+ + ATP + 1-phosphatidyl-1D-myo-inositol (1-18:0, 2-16:1) -> ADP + 1-phosphatidyl-1D-myo-inositol 3-phosphate (1-18:0, 2-16:1)  (vacuolar membrane)
   Genes: (VPS15 [YBR097W] and VPS34 [YLR240W]) or (VPS15 [YBR097W] and VPS34 [YLR240W] and VPS30 [YPL120W] and VPS38 [YLR360W]) or (VPS15 [YBR097W] and VPS34 [YLR240W] and ATG14 [YBR128C] and VPS30 [YPL120W] and ATG38 [YLR211C])
   Evidence: PMID 22345606
   Note: model.S(1658,1538) curated (PR #222)

14. phosphatidylinositol 3-kinase (1-18:1, 2-16:1), vacuolar membrane, EC 2.7.1.137, 2.7.11.1
   H+ + ATP + 1-phosphatidyl-1D-myo-inositol (1-18:1, 2-16:1) -> ADP + 1-phosphatidyl-1D-myo-inositol 3-phosphate (1-18:1, 2-16:1)  (vacuolar membrane)
   Genes: (VPS15 [YBR097W] and VPS34 [YLR240W]) or (VPS15 [YBR097W] and VPS34 [YLR240W] and VPS30 [YPL120W] and VPS38 [YLR360W]) or (VPS15 [YBR097W] and VPS34 [YLR240W] and ATG14 [YBR128C] and VPS30 [YPL120W] and ATG38 [YLR211C])
   Evidence: PMID 22345606
   Note: model.S(1658,1539) curated (PR #222)

15. phosphatidylinositol 3-kinase (1-16:0, 2-18:1), vacuolar membrane, EC 2.7.1.137, 2.7.11.1
   H+ + ATP + 1-phosphatidyl-1D-myo-inositol (1-16:0, 2-18:1) -> ADP + 1-phosphatidyl-1D-myo-inositol 3-phosphate (1-16:0, 2-18:1)  (vacuolar membrane)
   Genes: (VPS15 [YBR097W] and VPS34 [YLR240W]) or (VPS15 [YBR097W] and VPS34 [YLR240W] and VPS30 [YPL120W] and VPS38 [YLR360W]) or (VPS15 [YBR097W] and VPS34 [YLR240W] and ATG14 [YBR128C] and VPS30 [YPL120W] and ATG38 [YLR211C])
   Evidence: PMID 22345606
   Note: model.S(1658,1540) curated (PR #222)

16. phosphatidylinositol 3-kinase (1-16:1, 2-18:1), vacuolar membrane, EC 2.7.1.137, 2.7.11.1
   H+ + ATP + 1-phosphatidyl-1D-myo-inositol (1-16:1, 2-18:1) -> ADP + 1-phosphatidyl-1D-myo-inositol 3-phosphate (1-16:1, 2-18:1)  (vacuolar membrane)
   Genes: (VPS15 [YBR097W] and VPS34 [YLR240W]) or (VPS15 [YBR097W] and VPS34 [YLR240W] and VPS30 [YPL120W] and VPS38 [YLR360W]) or (VPS15 [YBR097W] and VPS34 [YLR240W] and ATG14 [YBR128C] and VPS30 [YPL120W] and ATG38 [YLR211C])
   Evidence: PMID 22345606
   Note: model.S(1658,1541) curated (PR #222)

17. phosphatidylinositol 3-kinase (1-18:0, 2-18:1), vacuolar membrane, EC 2.7.1.137, 2.7.11.1
   H+ + ATP + 1-phosphatidyl-1D-myo-inositol (1-18:0, 2-18:1) -> ADP + 1-phosphatidyl-1D-myo-inositol 3-phosphate (1-18:0, 2-18:1)  (vacuolar membrane)
   Genes: (VPS15 [YBR097W] and VPS34 [YLR240W]) or (VPS15 [YBR097W] and VPS34 [YLR240W] and VPS30 [YPL120W] and VPS38 [YLR360W]) or (VPS15 [YBR097W] and VPS34 [YLR240W] and ATG14 [YBR128C] and VPS30 [YPL120W] and ATG38 [YLR211C])
   Evidence: PMID 22345606
   Note: model.S(1658,1542) curated (PR #222)

18. phosphatidylinositol 3-kinase (1-18:1, 2-18:1), vacuolar membrane, EC 2.7.1.137, 2.7.11.1
   H+ + ATP + 1-phosphatidyl-1D-myo-inositol (1-18:1, 2-18:1) -> ADP + 1-phosphatidyl-1D-myo-inositol 3-phosphate (1-18:1, 2-18:1)  (vacuolar membrane)
   Genes: (VPS15 [YBR097W] and VPS34 [YLR240W]) or (VPS15 [YBR097W] and VPS34 [YLR240W] and VPS30 [YPL120W] and VPS38 [YLR360W]) or (VPS15 [YBR097W] and VPS34 [YLR240W] and ATG14 [YBR128C] and VPS30 [YPL120W] and ATG38 [YLR211C])
   Evidence: PMID 22345606
   Note: model.S(1658,1543) curated (PR #222)

19. PI 3-P phosphatase (1-16:0, 2-16:1), ER membrane, EC 3.1.3.-
   H2O + 1-phosphatidyl-1D-myo-inositol 3-phosphate (1-16:0, 2-16:1) -> 2 H+ + phosphate + 1-phosphatidyl-1D-myo-inositol (1-16:0, 2-16:1)  (endoplasmic reticulum membrane)
   Genes: SAC1 [YKL212W]
   Evidence: PMID 22345606
   Note: model.S(1281,1802) curated (PR #222)

20. PI 3-P phosphatase (1-16:1, 2-16:1), ER membrane, EC 3.1.3.-
   H2O + 1-phosphatidyl-1D-myo-inositol 3-phosphate (1-16:1, 2-16:1) -> 2 H+ + phosphate + 1-phosphatidyl-1D-myo-inositol (1-16:1, 2-16:1)  (endoplasmic reticulum membrane)
   Genes: SAC1 [YKL212W]
   Evidence: PMID 22345606
   Note: model.S(1281,1803) curated (PR #222)

21. PI 3-P phosphatase (1-18:0, 2-16:1), ER membrane, EC 3.1.3.-
   H2O + 1-phosphatidyl-1D-myo-inositol 3-phosphate (1-18:0, 2-16:1) -> 2 H+ + phosphate + 1-phosphatidyl-1D-myo-inositol (1-18:0, 2-16:1)  (endoplasmic reticulum membrane)
   Genes: SAC1 [YKL212W]
   Evidence: PMID 22345606
   Note: model.S(1281,1804) curated (PR #222)

22. PI 3-P phosphatase (1-18:1, 2-16:1), ER membrane, EC 3.1.3.-
   H2O + 1-phosphatidyl-1D-myo-inositol 3-phosphate (1-18:1, 2-16:1) -> 2 H+ + phosphate + 1-phosphatidyl-1D-myo-inositol (1-18:1, 2-16:1)  (endoplasmic reticulum membrane)
   Genes: SAC1 [YKL212W]
   Evidence: PMID 22345606
   Note: model.S(1281,1805) curated (PR #222)

23. PI 3-P phosphatase (1-16:0, 2-18:1), ER membrane, EC 3.1.3.-
   H2O + 1-phosphatidyl-1D-myo-inositol 3-phosphate (1-16:0, 2-18:1) -> 2 H+ + phosphate + 1-phosphatidyl-1D-myo-inositol (1-16:0, 2-18:1)  (endoplasmic reticulum membrane)
   Genes: SAC1 [YKL212W]
   Evidence: PMID 22345606
   Note: model.S(1281,1806) curated (PR #222)

24. PI 3-P phosphatase (1-16:1, 2-18:1), ER membrane, EC 3.1.3.-
   H2O + 1-phosphatidyl-1D-myo-inositol 3-phosphate (1-16:1, 2-18:1) -> 2 H+ + phosphate + 1-phosphatidyl-1D-myo-inositol (1-16:1, 2-18:1)  (endoplasmic reticulum membrane)
   Genes: SAC1 [YKL212W]
   Evidence: PMID 22345606
   Note: model.S(1281,1807) curated (PR #222)

25. PI 3-P phosphatase (1-18:0, 2-18:1), ER membrane, EC 3.1.3.-
   H2O + 1-phosphatidyl-1D-myo-inositol 3-phosphate (1-18:0, 2-18:1) -> 2 H+ + phosphate + 1-phosphatidyl-1D-myo-inositol (1-18:0, 2-18:1)  (endoplasmic reticulum membrane)
   Genes: SAC1 [YKL212W]
   Evidence: PMID 22345606
   Note: model.S(1281,1808) curated (PR #222)

26. PI 3-P phosphatase (1-18:1, 2-18:1), ER membrane, EC 3.1.3.-
   H2O + 1-phosphatidyl-1D-myo-inositol 3-phosphate (1-18:1, 2-18:1) -> 2 H+ + phosphate + 1-phosphatidyl-1D-myo-inositol (1-18:1, 2-18:1)  (endoplasmic reticulum membrane)
   Genes: SAC1 [YKL212W]
   Evidence: PMID 22345606
   Note: model.S(1281,1809) curated (PR #222)

27. PI 3-P phosphatase (1-16:0, 2-16:1), Golgi membrane, EC 3.1.3.-
   H2O + 1-phosphatidyl-1D-myo-inositol 3-phosphate (1-16:0, 2-16:1) -> phosphate + 2 H+ + 1-phosphatidyl-1D-myo-inositol (1-16:0, 2-16:1)  (Golgi membrane)
   Genes: SAC1 [YKL212W]
   Evidence: PMID 22345606
   Note: model.S(1640,1810) curated (PR #222)

28. PI 3-P phosphatase (1-16:1, 2-16:1), Golgi membrane, EC 3.1.3.-
   H2O + 1-phosphatidyl-1D-myo-inositol 3-phosphate (1-16:1, 2-16:1) -> phosphate + 2 H+ + 1-phosphatidyl-1D-myo-inositol (1-16:1, 2-16:1)  (Golgi membrane)
   Genes: SAC1 [YKL212W]
   Evidence: PMID 22345606
   Note: model.S(1640,1811) curated (PR #222)

29. PI 3-P phosphatase (1-18:0, 2-16:1), Golgi membrane, EC 3.1.3.-
   H2O + 1-phosphatidyl-1D-myo-inositol 3-phosphate (1-18:0, 2-16:1) -> phosphate + 2 H+ + 1-phosphatidyl-1D-myo-inositol (1-18:0, 2-16:1)  (Golgi membrane)
   Genes: SAC1 [YKL212W]
   Evidence: PMID 22345606
   Note: model.S(1640,1812) curated (PR #222)

30. PI 3-P phosphatase (1-18:1, 2-16:1), Golgi membrane, EC 3.1.3.-
   H2O + 1-phosphatidyl-1D-myo-inositol 3-phosphate (1-18:1, 2-16:1) -> phosphate + 2 H+ + 1-phosphatidyl-1D-myo-inositol (1-18:1, 2-16:1)  (Golgi membrane)
   Genes: SAC1 [YKL212W]
   Evidence: PMID 22345606
   Note: model.S(1640,1813) curated (PR #222)

31. PI 3-P phosphatase (1-16:0, 2-18:1), Golgi membrane, EC 3.1.3.-
   H2O + 1-phosphatidyl-1D-myo-inositol 3-phosphate (1-16:0, 2-18:1) -> phosphate + 2 H+ + 1-phosphatidyl-1D-myo-inositol (1-16:0, 2-18:1)  (Golgi membrane)
   Genes: SAC1 [YKL212W]
   Evidence: PMID 22345606
   Note: model.S(1640,1814) curated (PR #222)

32. PI 3-P phosphatase (1-16:1, 2-18:1), Golgi membrane, EC 3.1.3.-
   H2O + 1-phosphatidyl-1D-myo-inositol 3-phosphate (1-16:1, 2-18:1) -> phosphate + 2 H+ + 1-phosphatidyl-1D-myo-inositol (1-16:1, 2-18:1)  (Golgi membrane)
   Genes: SAC1 [YKL212W]
   Evidence: PMID 22345606
   Note: model.S(1640,1815) curated (PR #222)

33. PI 3-P phosphatase (1-18:0, 2-18:1), Golgi membrane, EC 3.1.3.-
   H2O + 1-phosphatidyl-1D-myo-inositol 3-phosphate (1-18:0, 2-18:1) -> phosphate + 2 H+ + 1-phosphatidyl-1D-myo-inositol (1-18:0, 2-18:1)  (Golgi membrane)
   Genes: SAC1 [YKL212W]
   Evidence: PMID 22345606
   Note: model.S(1640,1816) curated (PR #222)

34. PI 3-P phosphatase (1-18:1, 2-18:1), Golgi membrane, EC 3.1.3.-
   H2O + 1-phosphatidyl-1D-myo-inositol 3-phosphate (1-18:1, 2-18:1) -> phosphate + 2 H+ + 1-phosphatidyl-1D-myo-inositol (1-18:1, 2-18:1)  (Golgi membrane)
   Genes: SAC1 [YKL212W]
   Evidence: PMID 22345606
   Note: model.S(1640,1817) curated (PR #222)

35. PI 4-P phosphatase (1-16:0, 2-16:1), ER membrane, EC 3.1.3.-
   H2O + 1-phosphatidyl-1D-myo-inositol 4-phosphate (1-16:0, 2-16:1) -> 2 H+ + phosphate + 1-phosphatidyl-1D-myo-inositol (1-16:0, 2-16:1)  (endoplasmic reticulum membrane)
   Genes: SAC1 [YKL212W]
   Evidence: PMID 22345606
   Note: model.S(1281,1834) curated (PR #222)

36. PI 4-P phosphatase (1-16:1, 2-16:1), ER membrane, EC 3.1.3.-
   H2O + 1-phosphatidyl-1D-myo-inositol 4-phosphate (1-16:1, 2-16:1) -> 2 H+ + phosphate + 1-phosphatidyl-1D-myo-inositol (1-16:1, 2-16:1)  (endoplasmic reticulum membrane)
   Genes: SAC1 [YKL212W]
   Evidence: PMID 22345606
   Note: model.S(1281,1835) curated (PR #222)

37. PI 4-P phosphatase (1-18:0, 2-16:1), ER membrane, EC 3.1.3.-
   H2O + 1-phosphatidyl-1D-myo-inositol 4-phosphate (1-18:0, 2-16:1) -> 2 H+ + phosphate + 1-phosphatidyl-1D-myo-inositol (1-18:0, 2-16:1)  (endoplasmic reticulum membrane)
   Genes: SAC1 [YKL212W]
   Evidence: PMID 22345606
   Note: model.S(1281,1836) curated (PR #222)

38. PI 4-P phosphatase (1-18:1, 2-16:1), ER membrane, EC 3.1.3.-
   H2O + 1-phosphatidyl-1D-myo-inositol 4-phosphate (1-18:1, 2-16:1) -> 2 H+ + phosphate + 1-phosphatidyl-1D-myo-inositol (1-18:1, 2-16:1)  (endoplasmic reticulum membrane)
   Genes: SAC1 [YKL212W]
   Evidence: PMID 22345606
   Note: model.S(1281,1837) curated (PR #222)

39. PI 4-P phosphatase (1-16:0, 2-18:1), ER membrane, EC 3.1.3.-
   H2O + 1-phosphatidyl-1D-myo-inositol 4-phosphate (1-16:0, 2-18:1) -> 2 H+ + phosphate + 1-phosphatidyl-1D-myo-inositol (1-16:0, 2-18:1)  (endoplasmic reticulum membrane)
   Genes: SAC1 [YKL212W]
   Evidence: PMID 22345606
   Note: model.S(1281,1838) curated (PR #222)

40. PI 4-P phosphatase (1-16:1, 2-18:1), ER membrane, EC 3.1.3.-
   H2O + 1-phosphatidyl-1D-myo-inositol 4-phosphate (1-16:1, 2-18:1) -> 2 H+ + phosphate + 1-phosphatidyl-1D-myo-inositol (1-16:1, 2-18:1)  (endoplasmic reticulum membrane)
   Genes: SAC1 [YKL212W]
   Evidence: PMID 22345606
   Note: model.S(1281,1839) curated (PR #222)

41. PI 4-P phosphatase (1-18:0, 2-18:1), ER membrane, EC 3.1.3.-
   H2O + 1-phosphatidyl-1D-myo-inositol 4-phosphate (1-18:0, 2-18:1) -> 2 H+ + phosphate + 1-phosphatidyl-1D-myo-inositol (1-18:0, 2-18:1)  (endoplasmic reticulum membrane)
   Genes: SAC1 [YKL212W]
   Evidence: PMID 22345606
   Note: model.S(1281,1840) curated (PR #222)

42. PI 4-P phosphatase (1-18:1, 2-18:1), ER membrane, EC 3.1.3.-
   H2O + 1-phosphatidyl-1D-myo-inositol 4-phosphate (1-18:1, 2-18:1) -> 2 H+ + phosphate + 1-phosphatidyl-1D-myo-inositol (1-18:1, 2-18:1)  (endoplasmic reticulum membrane)
   Genes: SAC1 [YKL212W]
   Evidence: PMID 22345606
   Note: model.S(1281,1841) curated (PR #222)

43. PI 4-P phosphatase (1-16:0, 2-16:1), Golgi membrane, EC 3.1.3.-
   H2O + 1-phosphatidyl-1D-myo-inositol 4-phosphate (1-16:0, 2-16:1) -> phosphate + 2 H+ + 1-phosphatidyl-1D-myo-inositol (1-16:0, 2-16:1)  (Golgi membrane)
   Genes: SAC1 [YKL212W]
   Evidence: PMID 22345606
   Note: model.S(1640,1842) curated (PR #222)

44. PI 4-P phosphatase (1-16:1, 2-16:1), Golgi membrane, EC 3.1.3.-
   H2O + 1-phosphatidyl-1D-myo-inositol 4-phosphate (1-16:1, 2-16:1) -> phosphate + 2 H+ + 1-phosphatidyl-1D-myo-inositol (1-16:1, 2-16:1)  (Golgi membrane)
   Genes: SAC1 [YKL212W]
   Evidence: PMID 22345606
   Note: model.S(1640,1843) curated (PR #222)

45. PI 4-P phosphatase (1-18:0, 2-16:1), Golgi membrane, EC 3.1.3.-
   H2O + 1-phosphatidyl-1D-myo-inositol 4-phosphate (1-18:0, 2-16:1) -> phosphate + 2 H+ + 1-phosphatidyl-1D-myo-inositol (1-18:0, 2-16:1)  (Golgi membrane)
   Genes: SAC1 [YKL212W]
   Evidence: PMID 22345606
   Note: model.S(1640,1844) curated (PR #222)

46. PI 4-P phosphatase (1-18:1, 2-16:1), Golgi membrane, EC 3.1.3.-
   H2O + 1-phosphatidyl-1D-myo-inositol 4-phosphate (1-18:1, 2-16:1) -> phosphate + 2 H+ + 1-phosphatidyl-1D-myo-inositol (1-18:1, 2-16:1)  (Golgi membrane)
   Genes: SAC1 [YKL212W]
   Evidence: PMID 22345606
   Note: model.S(1640,1845) curated (PR #222)

47. PI 4-P phosphatase (1-16:0, 2-18:1), Golgi membrane, EC 3.1.3.-
   H2O + 1-phosphatidyl-1D-myo-inositol 4-phosphate (1-16:0, 2-18:1) -> phosphate + 2 H+ + 1-phosphatidyl-1D-myo-inositol (1-16:0, 2-18:1)  (Golgi membrane)
   Genes: SAC1 [YKL212W]
   Evidence: PMID 22345606
   Note: model.S(1640,1846) curated (PR #222)

48. PI 4-P phosphatase (1-16:1, 2-18:1), Golgi membrane, EC 3.1.3.-
   H2O + 1-phosphatidyl-1D-myo-inositol 4-phosphate (1-16:1, 2-18:1) -> phosphate + 2 H+ + 1-phosphatidyl-1D-myo-inositol (1-16:1, 2-18:1)  (Golgi membrane)
   Genes: SAC1 [YKL212W]
   Evidence: PMID 22345606
   Note: model.S(1640,1847) curated (PR #222)

49. PI 4-P phosphatase (1-18:0, 2-18:1), Golgi membrane, EC 3.1.3.-
   H2O + 1-phosphatidyl-1D-myo-inositol 4-phosphate (1-18:0, 2-18:1) -> phosphate + 2 H+ + 1-phosphatidyl-1D-myo-inositol (1-18:0, 2-18:1)  (Golgi membrane)
   Genes: SAC1 [YKL212W]
   Evidence: PMID 22345606
   Note: model.S(1640,1848) curated (PR #222)

50. PI 4-P phosphatase (1-18:1, 2-18:1), Golgi membrane, EC 3.1.3.-
   H2O + 1-phosphatidyl-1D-myo-inositol 4-phosphate (1-18:1, 2-18:1) -> phosphate + 2 H+ + 1-phosphatidyl-1D-myo-inositol (1-18:1, 2-18:1)  (Golgi membrane)
   Genes: SAC1 [YKL212W]
   Evidence: PMID 22345606
   Note: model.S(1640,1849) curated (PR #222)

51. PI 3,5-P2 phosphatase (1-16:0, 2-16:1), cell envelope, EC 3.1.3.-, 3.1.3.36
   H2O + 1-phosphatidyl-1D-myo-inositol 3,5-bisphosphate (1-16:0, 2-16:1) -> 2 H+ + 1-phosphatidyl-1D-myo-inositol 3-phosphate (1-16:0, 2-16:1) + phosphate  (cell envelope)
   Genes: INP52 [YNL106C] or INP53 [YOR109W]
   Evidence: PMID 22345606
   Note: model.S(600,1850) curated (PR #222)

52. PI 3-P phosphatase (1-16:0, 2-16:1), cell envelope, EC 3.1.3.-, 3.1.3.36
   H2O + 1-phosphatidyl-1D-myo-inositol 3-phosphate (1-16:0, 2-16:1) -> 2 H+ + 1-phosphatidyl-1D-myo-inositol (1-16:0, 2-16:1) + phosphate  (cell envelope)
   Genes: INP52 [YNL106C] or INP53 [YOR109W]
   Evidence: PMID 22345606
   Note: model.S(600,1786) curated (PR #222)

53. PI 3,5-P2 phosphatase (1-16:1, 2-16:1), cell envelope, EC 3.1.3.-, 3.1.3.36
   H2O + 1-phosphatidyl-1D-myo-inositol 3,5-bisphosphate (1-16:1, 2-16:1) -> 2 H+ + phosphate + 1-phosphatidyl-1D-myo-inositol 3-phosphate (1-16:1, 2-16:1)  (cell envelope)
   Genes: INP52 [YNL106C] or INP53 [YOR109W]
   Evidence: PMID 22345606
   Note: model.S(600,1851) curated (PR #222)

54. PI 3-P phosphatase (1-16:1, 2-16:1), cell envelope, EC 3.1.3.-, 3.1.3.36
   H2O + 1-phosphatidyl-1D-myo-inositol 3-phosphate (1-16:1, 2-16:1) -> 2 H+ + 1-phosphatidyl-1D-myo-inositol (1-16:1, 2-16:1) + phosphate  (cell envelope)
   Genes: INP52 [YNL106C] or INP53 [YOR109W]
   Evidence: PMID 22345606
   Note: model.S(600,1787) curated (PR #222)

55. PI 3,5-P2 phosphatase (1-18:0, 2-16:1), cell envelope, EC 3.1.3.-, 3.1.3.36
   H2O + 1-phosphatidyl-1D-myo-inositol 3,5-bisphosphate (1-18:0, 2-16:1) -> 2 H+ + phosphate + 1-phosphatidyl-1D-myo-inositol 3-phosphate (1-18:0, 2-16:1)  (cell envelope)
   Genes: INP52 [YNL106C] or INP53 [YOR109W]
   Evidence: PMID 22345606
   Note: model.S(600,1852) curated (PR #222)

56. PI 3-P phosphatase (1-18:0, 2-16:1), cell envelope, EC 3.1.3.-, 3.1.3.36
   H2O + 1-phosphatidyl-1D-myo-inositol 3-phosphate (1-18:0, 2-16:1) -> 2 H+ + 1-phosphatidyl-1D-myo-inositol (1-18:0, 2-16:1) + phosphate  (cell envelope)
   Genes: INP52 [YNL106C] or INP53 [YOR109W]
   Evidence: PMID 22345606
   Note: model.S(600,1788) curated (PR #222)

57. PI 3,5-P2 phosphatase (1-18:1, 2-16:1), cell envelope, EC 3.1.3.-, 3.1.3.36
   H2O + 1-phosphatidyl-1D-myo-inositol 3,5-bisphosphate (1-18:1, 2-16:1) -> 2 H+ + phosphate + 1-phosphatidyl-1D-myo-inositol 3-phosphate (1-18:1, 2-16:1)  (cell envelope)
   Genes: INP52 [YNL106C] or INP53 [YOR109W]
   Evidence: PMID 22345606
   Note: model.S(600,1853) curated (PR #222)

58. PI 3-P phosphatase (1-18:1, 2-16:1), cell envelope, EC 3.1.3.-, 3.1.3.36
   H2O + 1-phosphatidyl-1D-myo-inositol 3-phosphate (1-18:1, 2-16:1) -> 2 H+ + 1-phosphatidyl-1D-myo-inositol (1-18:1, 2-16:1) + phosphate  (cell envelope)
   Genes: INP52 [YNL106C] or INP53 [YOR109W]
   Evidence: PMID 22345606
   Note: model.S(600,1789) curated (PR #222)